Organism: Saccharomyces cerevisiae
Category: Metabolic

Summary:
The biosynthesis of cardiolipin (CL) begins in the endoplasmic reticulum. Glycerone phosphate interacts with an NADPH resulting in the release of NADP and glycerol 3-phosphate. Glycerol 3-phosphate reacts with glycerol-3-phosphate O-acyltransferase resulting in the release of 1-acyl-sn-glycerol 3-phosphate (lysophosphatidic acid or LysoPA). The resulting compound reacts with an acyl-CoA via lysophosphatidate acyltransferase, resulting in the release of a phosphatidic acid (PA or 1,2-diacyl-sn-glycerol 3-phosphate). Phosphatidic acid is transported to the mitochondrial outer membrane. Once in, it gets transported into the mitochondrial inner membrane. The phosphatidic acid reacts with cytidine triphosphate through a phosphatidate cytidyltransferase resulting in the release of a CDP-diacylglycerol (CDP-DG). The resulting compound reacts with a glycerol 3-phosphate through a CDP-diacylglycerol-glycerol-3-phosphate 3-phosphatidyltransferase resulting in the release of cytidine monophosphate and phosphatidylglycerophosphate (PGP). PGP reacts with phosphatidylglycerophosphatase GEP4 resulting in the release of phosphatidylglycerol (PG). PG reacts with a CDP-DG through a cardiolipin synthase resulting in the release of CL and cytidine monophosphate. Cardiolipin remodelling begins with the removal of an acyl chain to form 1-monolysocardiolipin (1-MLCL) via the lipase Cld1p. This is followed by the enzyme Taz1p transferring an acyl chain from a phospholipid (e.g. phosphatidylcholine) to reform cardiolipin.

Reactions:
1. Hydrogen Ion + Glycerone phosphate + NADPH => NADP + Glycerol 3-phosphate
2. (2E)-Hexadecenoyl-CoA + Glycerol 3-phosphate => Coenzyme A + 1-palmitoylglycerol 3-phosphate; enzyme: Glycerol-3-phosphate O-acyltransferase (GPT2, SCT1)
3. Palmityl-CoA + 1-palmitoylglycerol 3-phosphate => Coenzyme A + PA(15:1(9Z)/15:1(11Z)); enzyme: oleoyl-CoA: lysophosphatidate acyltransferase (LOA1, ALE1, TGL4, SLC1, TGL5)
4. Transport: PA(15:1(9Z)/15:1(11Z)) [Mitochondrial Outer Membrane] => PA(15:1(9Z)/15:1(11Z)) [Inner Membrane]; transporter: Ups1/Mdm35p heterodimer (UPS1, MDM35)
5. Transport: PA(15:1(9Z)/15:1(11Z)) [Endoplasmic Reticulum] => PA(15:1(9Z)/15:1(11Z)) [Mitochondrial Outer Membrane]; transporter: ERMES COMPLEX (MMM1, MDM12, MDM10, MDM34)
6. PA(15:1(9Z)/15:1(11Z)) + Cytidine triphosphate + Hydrogen Ion => CDP-DG(15:1(9Z)/15:1(11Z)) + Pyrophosphate; enzyme: Phosphatidate cytidylyltransferase (CDS1, TAM41); EC 2.7.7.41
7. CDP-DG(15:1(9Z)/15:1(11Z)) + Glycerol 3-phosphate => Cytidine monophosphate + Hydrogen Ion + PGP(15:1(9Z)/15:1(11Z)); enzyme: CDP-diacylglycerol--glycerol-3-phosphate 3-phosphatidyltransferase (PGS1); EC 2.7.8.5
8. Water + PGP(15:1(9Z)/15:1(11Z)) => PG(15:1(9Z)/15:1(11Z)) + Phosphate; enzyme: Phosphatidylglycerophosphatase GEP4, mitochondrial (GEP4); EC 3.1.3.27
9. PG(15:1(9Z)/15:1(11Z)) + CDP-DG(16:0/20:0) => Cytidine monophosphate + Hydrogen Ion + CL(15:1(9Z)/15:1(11Z)/16:0/20:0); enzyme: Cardiolipin synthase (CMP-forming) (CRD1); EC 2.7.8.41
10. CL(15:1(9Z)/15:1(11Z)/16:0/20:0) => CL(15:1(9Z)/15:1(11Z)/16:0/20:0) (the change is not specified)
11. CL(15:1(9Z)/15:1(11Z)/16:0/20:0) => 1-MLCL(0:0/16:0/16:0/16:0); enzyme: lipase Cldp1 (CENPK1137D_3078)
12. 1-MLCL(0:0/16:0/16:0/16:0) => 2-MLCL(16:0/16:0/16:0/0:0)
13. 2-MLCL(16:0/16:0/16:0/0:0) => 2-MLCL(16:0/16:0/16:0/0:0) (the change is not specified)
14. 2-MLCL(16:0/16:0/16:0/0:0) => CL(15:1(9Z)/15:1(11Z)/16:0/20:0); enzyme: transacylase Taz1p (CENPK1137D_1833)

Proteins:
Glycerol-3-phosphate O-acyltransferase 2 (GPT2, P36148); Glycerol-3-phosphate O-acyltransferase 1 (SCT1, P32784); acyl-CoA:lyso-phospholipid acyltransferase (ALE1, Q08548); Probable 1-acyl-sn-glycerol-3-phosphate acyltransferase (SLC1, P33333); Lipase 4 (TGL4, P36165); Lysophosphatidic acid:oleoyl-CoA acyltransferase 1 (LOA1, Q06508); Lipase 5 (TGL5, Q12043); CDP-diacylglycerol--glycerol-3-phosphate 3-phosphatidyltransferase (PGS1, P25578); Phosphatidate cytidylyltransferase, mitochondrial (TAM41, P53230); Phosphatidylglycerophosphatase GEP4, mitochondrial (GEP4, P38812); Protein UPS1, mitochondrial (UPS1, Q05776); Mitochondrial distribution and morphology protein 34 (MDM34, P53083); Phosphatidate cytidylyltransferase (CDS1, P38221); Mitochondrial distribution and morphology protein 35 (MDM35, O60200); Maintenance of mitochondrial morphology protein 1 (MMM1, P41800); Mitochondrial distribution and morphology protein 10 (MDM10, P18409); Mitochondrial distribution and morphology protein 12 (MDM12, Q92328); Cardiolipin synthase (CMP-forming) (CRD1, Q07560); lipase Cldp1 (CENPK1137D_3078, N1P9W4); transacylase Taz1p (CENPK1137D_1833, N1NWI7)

Metabolites:
(2E)-Hexadecenoyl-CoA; 1-MLCL(0:0/16:0/16:0/16:0); 1-palmitoylglycerol 3-phosphate; 2-MLCL(16:0/16:0/16:0/0:0); CDP-DG(15:1(9Z)/15:1(11Z)); CDP-DG(16:0/20:0); CL(15:1(9Z)/15:1(11Z)/16:0/20:0); Coenzyme A; Cytidine monophosphate; Cytidine triphosphate; Glycerol 3-phosphate; Glycerone phosphate; Hydrogen Ion; NADP; NADPH; PA(15:1(9Z)/15:1(11Z)); PG(15:1(9Z)/15:1(11Z)); PGP(15:1(9Z)/15:1(11Z)); Palmityl-CoA; Phosphate; Pyrophosphate; Water

Pathway: Cardiolipin Biosynthesis CL(15:1(9Z)/15:1(11Z)/16:0/20:0) (SMP0011269, PW012127)